One subsystem of ModelinRefCondition_pqh2_p (SystemsBioinformatics/cbmpy), a genome-scale metabolic model of an organism or community that the file does not name: 34 reactions.
The model file names no subsystems; reactions are grouped by the subsystem or pathway that their identifiers have in BiGG, VMH, KEGG or MetaCyc, so a group may be only a fragment of its pathway.

1. L-hydroxyproline reductase (NADP), EC 1.5.1.12, 1.5.1.2
   2 H+ + NADPH + L-1-Pyrroline-3-hydroxy-5-carboxylate ⇌ NADP+ + trans-4-Hydroxy-L-proline  (cytosol)

2. L-hydroxyproline reductase (NAD), EC 1.5.1.12, 1.5.1.2
   2 H+ + NADH + L-1-Pyrroline-3-hydroxy-5-carboxylate ⇌ NAD+ + trans-4-Hydroxy-L-proline  (cytosol)

3. L-Proline,2-oxoglutarate:oxygen oxidoreductase (4-hydroxylating) (ER), EC 1.14.11, 1.14.11.2
   O2 + L-Proline + 2-Oxoglutarate ⇌ Succinate + CO2 + trans-4-Hydroxy-L-proline  (cytosol)

4. Carbamate kinase
   ATP + CO2 + Ammonium → ADP + 2 H+ + Carbamoyl phosphate  (cytosol)

5. ornithine carbamoyltransferase, EC 2.1.3.3
   Carbamoyl phosphate + Ornithine ⇌ H+ + Phosphate + L-Citrulline  (cytosol)

6. argininosuccinate synthase, EC 6.3.4.5
   ATP + L-Aspartate + L-Citrulline → H+ + Diphosphate + AMP + N(omega)-(L-Arginino)succinate  (cytosol)

7. argininosuccinate lyase, EC 4.3.2.1
   N(omega)-(L-Arginino)succinate ⇌ Fumarate + L-Arginine  (cytosol)

8. arginine decarboxylase, EC 4.1.1.19
   H+ + L-Arginine → CO2 + Agmatine  (cytosol)

9. agmatinase, EC 3.5.3.11
   H2O + Agmatine → Putrescine + Urea  (cytosol)

10. spermidine synthase, EC 2.5.1.16
   Putrescine + S-Adenosylmethioninamine → H+ + 5-Methylthioadenosine + Spermidine  (cytosol)

11. 5'-methylthioadenosine phosphorylase, EC 2.4.2.28
   Phosphate + 5-Methylthioadenosine → Adenine + 5-Methylthio-5-deoxy-D-ribose 1-phosphate  (cytosol)

12. 5-methylthioribose-1-phosphate isomerase, EC 5.3.1.23
   5-Methylthio-5-deoxy-D-ribose 1-phosphate → 5-Methylthio-5-deoxy-D-ribulose 1-phosphate  (cytosol)

13. amidase, EC 3.5.1.4
   H2O + 4-Guanidinobutanamide → Ammonium + 4-Guanidinobutanoate  (cytosol)

14. 4 Guanidinobutanoate, EC 1.2.1.54
   4-Guanidinobutanal + NAD+ + H2O ⇌ 4-Guanidinobutanoate + NADH + H+  (cytosol)

15. 4-Guanidinobutanoate amidinohydrolase, EC 3.5.3.7
   4-Guanidinobutanoate + H2O → 4-Aminobutanoate + Urea  (cytosol)

16. 4-aminobutyrate transaminase, EC 2.6.1.19
   4-Aminobutanoate + 2-Oxoglutarate → L-Glutamate + Succinic semialdehyde  (cytosol)

17. N-acetylglutamate synthase, EC 2.3.1.1
   Acetyl-CoA + L-Glutamate → H+ + N-Acetyl-L-glutamate + CoA  (cytosol)

18. acetylglutamate kinase, EC 2.7.2.8
   ATP + N-Acetyl-L-glutamate → ADP + N-Acetyl-L-glutamyl 5-phosphate  (cytosol)

19. N-acetyl-g-glutamyl-phosphate reductase, EC 1.2.1.38
   NADP+ + Phosphate + N-Acetyl-L-glutamate 5-semialdehyde ⇌ H+ + NADPH + N-Acetyl-L-glutamyl 5-phosphate  (cytosol)

20. acetylornithine transaminase, EC 2.6.1.11
   N2-Acetyl-L-ornithine + 2-Oxoglutarate ⇌ L-Glutamate + N-Acetyl-L-glutamate 5-semialdehyde  (cytosol)

21. glutamate 5-kinase, EC 2.7.2.11
   ATP + L-Glutamate → ADP + L-Glutamate 5-phosphate  (cytosol)

22. glutamate-5-semialdehyde dehydrogenase, EC 1.2.1.41
   H+ + NADPH + L-Glutamate 5-phosphate → NADP+ + Phosphate + L-Glutamate 5-semialdehyde  (cytosol)

23. L-glutamate 5-semialdehyde dehydratase (spontaneous)
   L-Glutamate 5-semialdehyde → H+ + H2O + 1-Pyrroline-5-carboxylate  (cytosol)

24. pyrroline-5-carboxylate reductase(nadph), EC 1.5.1.2
   2 H+ + NADPH + 1-Pyrroline-5-carboxylate → NADP+ + L-Proline  (cytosol)

25. Proline dehydrogenase, EC 1.5.-.-, 1.5.99.8
   FAD [cytosol] + L-Proline [cytosol] → H+ [cytosol] + FADH2 [extracellular space] + 1-Pyrroline-5-carboxylate [cytosol]

26. 1-pyrroline-5-carboxylate dehydrogenase, EC 1.2.1.88, 1.5.1.12
   NAD+ + 2 H2O + 1-Pyrroline-5-carboxylate → H+ + NADH + L-Glutamate  (cytosol)

27. pyrroline-5-carboxylate reductase(nadh), EC 1.5.1.2, 1.5.99.8
   2 H+ + NADH + 1-Pyrroline-5-carboxylate → NAD+ + L-Proline  (cytosol)

28. N4-Acetylaminobutanal_NAD+ oxidoreductase, EC 1.2.1.3
   NAD+ + H2O + N4-Acetylaminobutanal → 2 H+ + NADH + 4-Acetamidobutanoate  (cytosol)

29. ornithine transaminase, EC 2.6.1.13
   2-Oxoglutarate + Ornithine → L-Glutamate + L-Glutamate 5-semialdehyde  (cytosol)

30. Aminobutyraldehyde dehydrogenase, EC 1.2.1.-, 1.2.1.19, 1.2.1.3
   NAD+ + H2O + 4-Aminobutanal → 2 H+ + NADH + 4-Aminobutanoate  (cytosol)

31. adenosylmethionine decarboxylase, EC 4.1.1.50
   H+ + S-Adenosyl-L-methionine → CO2 + S-Adenosylmethioninamine  (cytosol)

32. carbamoyl-phosphate synthase (glutamine-hydrolysing), EC 6.3.5.5
   2 ATP + H2O + Bicarbonate + L-Glutamine → 2 ADP + 2 H+ + Phosphate + L-Glutamate + Carbamoyl phosphate  (cytosol)

33. L-1-pyrroline-3-hydroxy-5-carboxylate dehydrogenase, EC 1.2.1.88, 1.5.1, 1.5.1.12
   NAD+ + 2 H2O + L-1-Pyrroline-3-hydroxy-5-carboxylate → H+ + NADH + L-erythro-4-Hydroxyglutamate  (cytosol)

34. L-erythro-4-Hydroxyglutamate_2-oxoglutarate aminotransferase, EC 2.6.1.23
   2-Oxoglutarate + L-erythro-4-Hydroxyglutamate → L-Glutamate + 4-Hydroxy-2-oxoglutarate  (cytosol)

Subsystem: Arginine and proline metabolism